Model Exported from COBRA Toolbox (emilpaulitz/PCM): 2-Oxocarboxylic acid metabolism
Organism: an organism or community that the file does not name
38 reactions and 43 genes.

reaction | equation | compartment | EC | gene rule | PMID
R00480: ATP:L-aspartate 4-phosphotransferase | Adenosine 5-triphosphate + Aspartate -> Adenosine 5-diphosphate + Aspartyl-4-phosphate | chloroplast | 2.7.2.4 | ATCol_0_3G11030 or ATCol_0_4G31180 or ATCol_0_5G20620 | -
R02649: ATP:N-acetyl-L-glutamate 5-phosphotransferase | Adenosine 5-triphosphate + H+, proton + N-Acetyl-L-glutamate <-> Adenosine 5-diphosphate + N-Acetyl-L-glutamate 5-phosphate | chloroplast | 2.7.2.8 | ATCol_0_3G51270 | -
R03443: N-acetyl-L-glutamate-5-semialdehyde:NADP+ 5-oxidoreductase (phosphrylating) | NADP+ + Orthophosphate + H+, proton + N-Acetyl-L-glutamate 5-semialdehyde <-> NADPH + N-Acetyl-L-glutamate 5-phosphate | chloroplast | 1.2.1.38 | ATCol_0_2G25780 | -
R02291: L-Aspartate-4-semialdehyde:NADP+ oxidoreductase (phosphorylating) | NADP+ + Orthophosphate + Aspartate 4-semialdehyde <-> NADPH + H+, proton + Aspartyl-4-phosphate | chloroplast | 1.2.1.11 | - | -
R00268: oxalosuccinate carboxy-lyase (2-oxoglutarate-forming) | Oxalosuccinate <-> CO2, carbon dioxide + alpha-Ketoglutarate, 2-Oxoglutarate + 2 H+, proton | chloroplast | 1.1.1.42 | ATCol_0_5G21860 | -
R00267: Isocitrate:NADP+ oxidoreductase (decarboxylating) | NADP+ + Isocitrate <-> NADPH + CO2, carbon dioxide + alpha-Ketoglutarate, 2-Oxoglutarate | chloroplast | 1.1.1.42 | ATCol_0_5G21860 | -
R00355: L-Aspartate:2-oxoglutarate aminotransferase | alpha-Ketoglutarate, 2-Oxoglutarate + Aspartate <-> Glutamate + Oxaloacetate | chloroplast | 2.6.1.1 | ATCol_0_2G27900 or ATCol_0_4G43050 | -
R00694: L-Phenylalanine:2-oxoglutarate aminotransferase | alpha-Ketoglutarate, 2-Oxoglutarate + Phenylalanine <-> Glutamate + Phenylpyruvate | chloroplast | 2.6.1.1, 2.6.1.9 | ATCol_0_2G27900 or ATCol_0_4G43050 | -
R01090: L-Leucine:2-oxoglutarate aminotransferase | alpha-Ketoglutarate, 2-Oxoglutarate + L-Leucine <-> Glutamate + 4-Methyl-2-oxopentanoate | chloroplast | 2.6.1.42 | ATCol_0_3G43990 | -
R01214: L-Valine:2-oxoglutarate aminotransferase | alpha-Ketoglutarate, 2-Oxoglutarate + L-Valine <-> Glutamate + 3-Methyl-2-oxobutanoate | chloroplast | 2.6.1.42 | ATCol_0_3G43990 | -
R02199: L-Isoleucine:2-oxoglutarate aminotransferase | alpha-Ketoglutarate, 2-Oxoglutarate + H+, proton + L-Isoleucine <-> Glutamate + (S)-3-Methyl-2-oxopentanoic acid | chloroplast | 2.6.1.42 | ATCol_0_3G43990 | -
R02282: N2-Acetyl-L-ornithine:L-glutamate N-acetyltransferase | Glutamate + H+, proton + N-Acetylornithine -> L-Ornithine + N-Acetyl-L-glutamate | chloroplast | 2.3.1.35 | - | -
R00259: acetyl-CoA:L-glutamate N-acetyltransferase | [FA0705] CoA 2:0 [Acetyl coenzyme A] + Glutamate + H+, proton <-> CoA + N-Acetyl-L-glutamate | chloroplast | 2.3.1.1 | At2g37500 or At4g37670 or At2g22910 | -
R02283: N2-Acetyl-L-ornithine:2-oxoglutarate aminotransferase | alpha-Ketoglutarate, 2-Oxoglutarate + H+, proton + N-Acetylornithine <-> Glutamate + N-Acetyl-L-glutamate 5-semialdehyde | chloroplast | 2.6.1.11 | ATCol_0_1G71000 | -
R01213: acetyl-CoA:3-methyl-2-oxobutanoate C-acetyltransferase (thioester-hydrolysing, carboxymethyl-forming); | H2O, water + [FA0705] CoA 2:0 [Acetyl coenzyme A] + 3-Methyl-2-oxobutanoate -> CoA + H+, proton + alpha-Isopropylmalate | chloroplast | 2.3.3.13 | ATCol_0_1G26630 or ATCol_0_1G64950 or ATCol_0_5G29040 or ATCol_0_5G29050 | -
R01899: Isocitrate:NADP+ oxidoreductase | NADP+ + 2 H+, proton + Isocitrate <-> NADPH + Oxalosuccinate | chloroplast | 1.1.1.42 | ATCol_0_5G21860 | -
R03968: 2-Isopropylmalate hydro-lyase | 2 H+, proton + alpha-Isopropylmalate <-> H2O, water + 2-Isopropylmaleate | chloroplast | 4.2.1.33 | ATCol_0_2G47470 and ATCol_0_4G24800 | -
R00351: acetyl-CoA:oxaloacetate C-acetyltransferase (thioester-hydrolysing) | H2O, water + [FA0705] CoA 2:0 [Acetyl coenzyme A] + Oxaloacetate -> CoA + H+, proton + Citrate | chloroplast | 2.3.3.1, 2.3.3.3, 2.3.3.5, 2.3.3.16 | - | -
R04001: 3-Isopropylmalate hydro-lyase | 2 H+, proton + (2R,3S)-3-Isopropylmalate <-> H2O, water + 2-Isopropylmaleate | chloroplast | 4.2.1.33 | ATCol_0_2G47470 and ATCol_0_4G24800 | -
R01325: citrate hydro-lyase (cis-aconitate-forming) | Citrate <-> H2O, water + cis-Aconitate | chloroplast | 4.2.1.3 | ATCol_0_2G19020 | -
R01900: isocitrate hydro-lyase (cis-aconitate-forming) | Isocitrate <-> H2O, water + cis-Aconitate | chloroplast | 4.2.1.3 | ATCol_0_2G19020 | -
R04441: (R)-2,3-Dihydroxy-3-methylbutanoate hydro-lyase | (R)-2,3-dihydroxy-3-methylbutanoate <-> H2O, water + 3-Methyl-2-oxobutanoate | chloroplast | 4.2.1.9 | ATCol_0_3G32220 | -
R03898: 2-methylmaleate hydratase; | H2O, water + 2-Methylmaleate -> D-erythro-3-Methylmalate | chloroplast | 4.2.1.35 | GRMZM5G840002_T02.CDS or GRMZM2G370852_T03.CDS or GRMZM2G010044_T01.CDS or GRMZM2G370852_T01.CDS or GRMZM5G840002_T03.CDS or GRMZM5G840002_T01.CDS | -
R00994: (2R,3S)-3-methylmalate:NAD+ oxidoreductase | NADH + CO2, carbon dioxide + 2 H+, proton + 2-Oxobutanoate <-> NAD+ + D-erythro-3-Methylmalate | chloroplast | 1.1.1.85 | At5g14200 or At1g31180 or At1g80560 | -
R07399: rxn05109 | H2O, water + Pyruvate + [FA0705] CoA 2:0 [Acetyl coenzyme A] + H+, proton -> CoA + (R)-2-Methylmalate | chloroplast | 2.3.3.21 | unknown gene | -
R03896: (R)-2-methylmalate hydro-lyase (2-methylmaleate-forming) | (R)-2-Methylmalate -> H2O, water + 2-Methylmaleate | chloroplast | 4.2.1.35 | GRMZM5G840002_T02.CDS or GRMZM2G010044_T03.CDS or GRMZM2G370852_T01.CDS or GRMZM2G010044_T02.CDS or GRMZM2G370852_T03.CDS or GRMZM2G010044_T01.CDS or GRMZM2G010044_T04.CDS or GRMZM5G840002_T03.CDS or GRMZM5G840002_T01.CDS | -
R00669: N2-acetyl-L-ornithine amidohydrolase | H2O, water + N-Acetylornithine -> Acetate + L-Ornithine + H+, proton | chloroplast | 3.5.1.14, 3.5.1.16 | Potri.001G143200 or Potri.003G091100 | -
R04426: (2R,3S)-3-isopropylmalate:NAD+ oxidoreductase | NAD+ + H+, proton + (2R,3S)-3-Isopropylmalate -> NADH + (2S)-2-Isopropyl-3-oxosuccinate | chloroplast | 1.1.1.85 | ATCol_0_1G70960 | -
R01652: 2-Oxo-4-methyl-3-carboxypentanoate decarboxylation | (2S)-2-Isopropyl-3-oxosuccinate -> CO2, carbon dioxide + H+, proton + 4-Methyl-2-oxopentanoate | chloroplast | 1.1.1.85 | ATCol_0_1G70960 | -
R04440: (R)-2,3-Dihydroxy-3-methylbutanoate:NADP+ oxidoreductase (isomerizing) | NADP+ + (R)-2,3-dihydroxy-3-methylbutanoate <-> NADPH + H+, proton + 3-Hydroxy-3-methyl-2-oxobutanoic acid | chloroplast | 1.1.1.86 | ATCol_0_3G52200 | -
R05068: (R)-2,3-Dihydroxy-3-methylpentanoate:NADP+ oxidoreductase (isomerizing) | NADP+ + (R)-2,3-Dihydroxy-3-methylpentanoate <-> NADPH + H+, proton + (R)-3-Hydroxy-3-methyl-2-oxopentanoate | chloroplast | 1.1.1.86 | ATCol_0_3G52200 | -
R08648: pyruvate:2-oxobutanoate acetaldehydetransferase (decarboxylating) | Pyruvate + 2 H+, proton + 2-Oxobutanoate -> CO2, carbon dioxide + (S)-2-Aceto-2-hydroxybutanoate | chloroplast | 2.2.1.6 | ATCol_0_3G42980 | -
R05069: (S)-2-Aceto-2-hydroxybutanoate:NADP+ oxidoreductase (isomerizing) | (S)-2-Aceto-2-hydroxybutanoate <-> (R)-3-Hydroxy-3-methyl-2-oxopentanoate | chloroplast | 1.1.1.86 | ATCol_0_3G52200 | -
R01324: citrate hydroxymutase | Citrate <-> Isocitrate | chloroplast | 4.2.1.3 | ATCol_0_2G19020 | -
R10170: (2R,3S)-3-isopropylmalate hydro-lyase (2-isopropylmaleate-forming) | (2R,3S)-3-Isopropylmalate <-> alpha-Isopropylmalate | chloroplast | 4.2.1.33 | ATCol_0_2G47470 and ATCol_0_4G24800 | -
R08549: 2-oxoglutarate:NAD+ 2-oxidoreductase (CoA-succinylating); | NAD+ + CoA + alpha-Ketoglutarate, 2-Oxoglutarate -> NADH + CO2, carbon dioxide + Succinyl-CoA | chloroplast | 1.2.1.105 | GRMZM2G152958_T02.CDS or GRMZM2G152958_T01.CDS or GRMZM2G145595_T02.CDS or GRMZM2G145595_T01.CDS or GRMZM2G073774_T01.CDS | -
R05070: (R)-2,3-Dihydroxy-3-methylpentanoate hydro-lyase | (R)-2,3-Dihydroxy-3-methylpentanoate -> H2O, water + (S)-3-Methyl-2-oxopentanoic acid | chloroplast | 4.2.1.9 | ATCol_0_3G32220 | -
R10052: (2R,3S)-3-isopropylmalate:NAD+ oxidoreductase | NAD+ + (2R,3S)-3-Isopropylmalate -> NADH + CO2, carbon dioxide + 4-Methyl-2-oxopentanoate | chloroplast | 1.1.1.85 | ATCol_0_1G70960 | -

Genes: ATCol_0_5G21860, ATCol_0_2G27900, ATCol_0_4G43050, ATCol_0_3G11030, ATCol_0_4G31180, ATCol_0_5G20620, ATCol_0_3G43990, ATCol_0_1G26630, ATCol_0_1G64950, ATCol_0_5G29040, ATCol_0_5G29050, ATCol_0_2G19020, ATCol_0_1G70960, ATCol_0_1G71000, ATCol_0_3G51270, ATCol_0_2G25780, ATCol_0_2G47470, ATCol_0_4G24800, ATCol_0_3G52200, ATCol_0_3G32220, ATCol_0_3G42980, At2g37500, At4g37670, At2g22910, At5g14200, At1g31180, At1g80560, GRMZM5G840002_T02.CDS, GRMZM2G010044_T03.CDS, GRMZM2G370852_T01.CDS, GRMZM2G010044_T02.CDS, GRMZM2G370852_T03.CDS, GRMZM2G010044_T01.CDS, GRMZM2G010044_T04.CDS, GRMZM5G840002_T03.CDS, GRMZM5G840002_T01.CDS, GRMZM2G152958_T02.CDS, GRMZM2G152958_T01.CDS, GRMZM2G145595_T02.CDS, GRMZM2G145595_T01.CDS, GRMZM2G073774_T01.CDS, Potri.001G143200, Potri.003G091100